AGORA2 Bacteroides uniformis ATCC 8492: Tyrosine metabolism
Organism: Bacteroides uniformis ATCC 8492
7 reactions and 10 genes.

- L-Arogenate + NAD+ <=> CO2 + NADH + L-tyrosine in the cytosol. Arogenate dehydrogenase (NAD+) (EC 1.3.1.43), encoded by 411479.1.3153_24.peg. MetaNetX MNXR7251.
- S-Adenosyl-L-methionine + NADPH + L-tyrosine <=> 5-Deoxyadenosine + H+ + Iminoglycine + L-methionine + NADP+ + p-Cresol in the cytosol. 2-iminoacetate synthase, encoded by 411479.1.821.peg or 411479.1.958.peg.
- 2-Oxoglutarate + L-tyrosine <=> 3-(4-hydroxyphenyl)pyruvate + L-glutamate in the cytosol. Tyrosine Transaminase (EC 2.6.1.1, 2.6.1.5, 2.6.1.57, 2.6.1.9), encoded by 411479.1.1186_20.peg or 411479.1.3155_16_21.peg or 411479.1.3155_16_21.peg or 411479.1.4005_20.peg or 411479.1.505_21.peg or 411479.1.506_21.peg or 411479.1.541_21.peg. KEGG R00734; MetaNetX MNXR105000.
- 3-(4-hydroxyphenyl)pyruvate + CoA + Oxidized ferredoxin + H+ <=> CO2 + Reduced ferredoxin + 4-Hydroxyphenylacetyl-CoA in the cytosol. indolepyruvate ferredoxin oxidoreductase (hydroxyphenylpyvurate) (EC 1.2.7.8), no gene assigned.
- 4-hydroxyphenylacetate + ATP + CoA <=> AMP + 4-Hydroxyphenylacetyl-CoA + Diphosphate in the cytosol. phenylacetate-CoA ligase (hydroxyphenylacetate) (EC 6.2.1.-), no gene assigned.
- NAD+ + Prephenate => 3-(4-hydroxyphenyl)pyruvate + CO2 + NADH in the cytosol. prephenate dehydrogenase (EC 1.3.1.12), encoded by 411479.1.3153_24.peg. MetaNetX MNXR4402.
- NADP+ + Prephenate => 3-(4-hydroxyphenyl)pyruvate + CO2 + NADPH in the cytosol. PrephenateNADP+ oxidoreductase(decarboxylating) (EC 1.3.1.13), encoded by 411479.1.peg.3153. MetaNetX MNXR4403.